Selenocompound metabolism in Salinibacter ruber (strain M8)
Subsystem of Path2Models BMID000000140285, a genome-scale metabolic model of Salinibacter ruber (strain M8). It holds 8 reactions and 10 genes.
The model assigns no subsystems; reactions are grouped by the KEGG pathway of their KEGG reaction, so a group may be only a fragment of its pathway. Arrows are two-way because the pipeline did not curate directions.

1. Hydrogen selenide:NADP+ oxidoreductase, EC 1.8.1.2, 1.8.1.9
   2 H(+) + 3 H2O + 3 NADP(+) + hydrogen selenide ⇌ 5 H(+) + selenous acid + 3 NADPH  (intracellular)
   Genes: SRM_00843 or SRM_02875

2. L-selenocysteine selenide-lyase (L-alanine-forming), EC 4.4.1.16
   H(+) + L-alanine zwitterion + an oxidized electron acceptor + hydrogen selenide ⇌ AH2 + L-selenocysteine zwitterion  (intracellular)
   Genes: SRM_01579 or MetaCyc_GCIK_3142_MONOMER

3. ATP:selenate adenylyltransferase, EC 2.7.7.4
   2 H(+) + selenic acid + ATP ⇌ 2 H(+) + diphosphate(3-) + adenosine 5'-phosphoselenate  (intracellular)
   Genes: SRM_00671 or SRM_00674

4. Selenomethionine:tRNAMet ligase (AMP-forming), EC 6.1.1.10
   diphosphate(3-) + AMP + Sem-tRNA(Met) ⇌ L-selenomethionine + ATP + tRNA(Met)  (intracellular)
   Genes: SRM_01755

5. 5-methyltetrahydropteroyltri-L-glutamate:L-selenohomocysteine Se-methyltransferase, EC 2.1.1.13, 2.1.1.14
   5 H(+) + L-selenomethionine + tetrahydropteroyltri-L-glutamate(4-) ⇌ 5 H(+) + selenohomocysteine + 5-methyltetrahydropteroyltri-L-glutamate(4-)  (intracellular)
   Genes: SRM_01114 or SRM_01458

6. Selenocystathionine L-homocysteine-lyase (deaminating), EC 4.4.1.8
   2 H(+) + NH4(+) + pyruvate + selenohomocysteine ⇌ 2 H(+) + L-selenocystathionine + H2O  (intracellular)
   Genes: SRM_01563

7. Se-methyl-L-selenocysteine methaneselenol-lyase (deaminating; pyruvate-forming), EC 4.4.1.16
   H2O + Se-methyl-L-selenocysteine zwitterion ⇌ NH4(+) + pyruvate + methylselenol  (intracellular)
   Genes: SRM_01579

8. methaneselenol:NADP+ oxidoreductase, EC 1.8.1.9
   2 H2O + 2 NADP(+) + methylselenol ⇌ 2 H(+) + Methylselenic acid + 2 NADPH  (intracellular)
   Genes: SRM_00843 or SRM_02875

Genes: SRM_00843, SRM_02875, SRM_01755, SRM_01579, MetaCyc_GCIK_3142_MONOMER, SRM_00671, SRM_00674, SRM_01563, SRM_01114, SRM_01458